# Phosphatidylcholine Biosynthesis PC(18:3(6Z,9Z,12Z)/18:0) (SMP0014481, PW015352)

Organism: Homo sapiens
Category: Metabolite Pathway / Metabolic

## Description
Phosphatidylcholines (PC) are a class of phospholipids that incorporate a phosphocholine headgroup into a diacylglycerol backbone. They are the most abundant phospholipid in eukaryotic cell membranes and has both structural and signalling roles. In eukaryotes, there exist two phosphatidylcholine biosynthesis pathways: the Kennedy pathway and the methylation pathway. The Kennedy pathway begins with the direct phosphorylation of free choline into phosphocholine followed by conversion into CDP-choline and subsequently phosphatidylcholine. It is the major synthesis route in animals. The methylation pathway involves the 3 successive methylations of phosphatidylethanolamine to form phosphatidylcholine. The first reaction of the Kennedy pathway involves the cytosol-localized enzyme choline/ethanolamine kinase catalyzing the conversion of choline into phosphocholine. Second, choline-phosphate cytidylyltransferase, localized to the endoplasmic reticulum membrane, catalyzes the conversion of phosphocholine to CDP-choline. Last, choline/ethanolaminephosphotransferase catalyzes phosphatidylcholine biosynthesis from CDP-choline. It requires either magnesium or manganese ions as cofactors. A parallel Kennedy pathway forms phosphatidylethanolamine from ethanolamine - the only difference being a different enzyme, ethanolamine-phosphate cytidylyltransferase, catalyzing the second step. Phosphatidylethanolamine is also synthesized from phosphatidylserine in the mitochondrial membrane by phosphatidylserine decarboxylase. Phosphatidylethanolamine funnels into the methylation pathway in which phosphatidylethanolamine N-methyltransferase (PEMT) then catalyzes three sequential N-methylation steps to convert phosphatidylethanolamine to phosphatidylcholine. PEMT uses S-adenosyl-L-methionine as a methyl donor.

## Steps
1. PS(18:3(6Z,9Z,12Z)/18:0) => Carbon dioxide + PE(18:3(6Z,9Z,12Z)/18:0); enzyme: Phosphatidylserine decarboxylase proenzyme (PISD)
2. S-Adenosylmethionine + PE(18:3(6Z,9Z,12Z)/18:0) => S-Adenosylhomocysteine + PE-NMe(18:3(6Z,9Z,12Z)/18:0); enzyme: Phosphatidylethanolamine N-methyltransferase (PEMT)
3. PE-NMe(18:3(6Z,9Z,12Z)/18:0) + S-Adenosylmethionine => S-Adenosylhomocysteine + PE-NMe2(18:3(6Z,9Z,12Z)/18:0); enzyme: Phosphatidylethanolamine N-methyltransferase (PEMT); EC 2.1.1.71
4. PE-NMe2(18:3(6Z,9Z,12Z)/18:0) + S-Adenosylmethionine => S-Adenosylhomocysteine + PC(18:3(6Z,9Z,12Z)/18:0); enzyme: Phosphatidylethanolamine N-methyltransferase (PEMT); EC 2.1.1.71
5. Ethanolamine + Adenosine triphosphate => Adenosine diphosphate + Hydrogen Ion + O-Phosphoethanolamine; enzyme: Choline kinase alpha (CHKA); EC 2.7.1.82
6. Cytidine triphosphate + O-Phosphoethanolamine => CDP-Ethanolamine + Pyrophosphate; enzyme: Ethanolamine-phosphate cytidylyltransferase (PCYT2); EC 2.7.7.14
7. CDP-Ethanolamine + DG(18:3(6Z,9Z,12Z)/18:0/0:0) => Cytidine monophosphate + PE(18:3(6Z,9Z,12Z)/18:0); enzyme: Choline/ethanolaminephosphotransferase 1 (CEPT1)
8. Choline + Adenosine triphosphate => Adenosine diphosphate + Phosphorylcholine; enzyme: Choline kinase alpha (CHKA)
9. Cytidine triphosphate + Phosphorylcholine => CDP-Choline + Pyrophosphate; enzyme: Choline-phosphate cytidylyltransferase A (PCYT1A); EC 2.7.7.15
10. CDP-Choline + DG(18:3(6Z,9Z,12Z)/18:0/0:0) => Cytidine monophosphate + Hydrogen Ion + PC(18:3(6Z,9Z,12Z)/18:0); enzyme: Choline/ethanolaminephosphotransferase 1 (CEPT1)

## Proteins
Phosphatidylethanolamine N-methyltransferase (PEMT, Q9UBM1); Phosphatidylserine decarboxylase proenzyme (PISD, Q9UG56); Ethanolamine-phosphate cytidylyltransferase (PCYT2, Q99447); Choline/ethanolaminephosphotransferase 1 (CEPT1, Q9Y6K0); Choline kinase alpha (CHKA, P35790); Choline-phosphate cytidylyltransferase A (PCYT1A, P49585)

## Metabolites
Adenosine diphosphate; Adenosine triphosphate; CDP-Choline; CDP-Ethanolamine; Carbon dioxide; Choline; Cytidine monophosphate; Cytidine triphosphate; DG(18:3(6Z,9Z,12Z)/18:0/0:0); Ethanolamine; Hydrogen Ion; O-Phosphoethanolamine; PC(18:3(6Z,9Z,12Z)/18:0); PE(18:3(6Z,9Z,12Z)/18:0); PE-NMe(18:3(6Z,9Z,12Z)/18:0); PE-NMe2(18:3(6Z,9Z,12Z)/18:0); PS(18:3(6Z,9Z,12Z)/18:0); Phosphorylcholine; Pyrophosphate; S-Adenosylhomocysteine; S-Adenosylmethionine

## References
PMID 19915674, PMID 22791820, PMID 10893425, PMID 24387990, PMID 24387991, PMID 7918629, PMID 9083101, PMID 14702039